curcuminoid biosynthesis in Phenylobacterium zucineum
Subsystem of Phenylobacterium-zucineum (paromita98/RECONSTRUCTION-OF-GENOME-SCALE-METABOLIC-MODEL), a genome-scale metabolic model of Phenylobacterium zucineum. It holds 6 reactions and 9 genes.

1. 4-Coumarate:CoA ligase (AMP-forming) (rxn01182_c0), EC 6.2.1.12
   ATP + CoA + 4-Coumarate => H+ + AMP + PPi + 4-Coumaroyl-CoA  (cytosol)
   Genes: NC_011144_1_1290457_1292223 or NC_011144_1_2892896_2891127 or NC_011144_1_2937175_2938998 or NC_011144_1_604156_602423

2. Caffeate:CoA ligase (AMP-forming) (rxn01427_c0), EC 6.2.1.12
   ATP + CoA + Caffeate => H+ + AMP + PPi + Caffeoyl-CoA  (cytosol)
   Genes: NC_011144_1_1290457_1292223 or NC_011144_1_2892896_2891127 or NC_011144_1_2937175_2938998 or NC_011144_1_604156_602423

3. Ferulate:CoA ligase (AMP-forming) (rxn01571_c0), EC 6.2.1.12
   ATP + CoA + Ferulate => H+ + AMP + PPi + Feruloyl-CoA  (cytosol)
   Genes: NC_011144_1_1290457_1292223 or NC_011144_1_1326487_1327887 or NC_011144_1_1526219_1527736 or NC_011144_1_2136872_2138410 or NC_011144_1_2881995_2880433 or NC_011144_1_2892896_2891127 or NC_011144_1_2937175_2938998 or NC_011144_1_3738622_3737087 or NC_011144_1_604156_602423

4. Sinapate:CoA ligase (AMP-forming) (rxn01590_c0), EC 6.2.1.12
   ATP + CoA + Sinapate => H+ + AMP + PPi + Sinapoyl-CoA  (cytosol)
   Genes: NC_011144_1_1290457_1292223 or NC_011144_1_2892896_2891127 or NC_011144_1_2937175_2938998 or NC_011144_1_604156_602423

5. trans-Cinnamate:CoA ligase (AMP-forming) (rxn01613_c0), EC 6.2.1.12
   ATP + CoA + (E)-Cinnamate => H+ + AMP + PPi + Cinnamoyl-CoA  (cytosol)
   Genes: NC_011144_1_1290457_1292223 or NC_011144_1_2892896_2891127 or NC_011144_1_2937175_2938998 or NC_011144_1_604156_602423

6. 4-coumarate:CoA ligase (AMP-forming) (rxn04437_c0), EC 6.2.1.12
   ATP + CoA + 5-Hydroxyferulate => AMP + PPi + 5-Hydroxyferuloyl-CoA  (cytosol)
   Genes: NC_011144_1_1290457_1292223 or NC_011144_1_2892896_2891127 or NC_011144_1_2937175_2938998 or NC_011144_1_604156_602423